A KEGG organism pathway
Organism: Helicobacter pylori UM037 (Prokaryotes > Bacteria > Campylobacterota > Helicobacter)
The steps and any description are KEGG's general ones. This genome's genes are matched to them by orthology.

## Genes
  K750_01130: exodeoxyribonuclease III [K01142; EC 3.1.11.2]
  K750_01700: uracil-DNA glycosylase [K03648; EC 3.2.2.27]
  K750_03290: single-stranded DNA exonuclease [K07462; EC 3.1.-.-]
  K750_05205: endonuclease III [K10773; EC 3.2.2.-, 4.2.99.18]
  K750_05370: NAD-dependent DNA ligase LigA [K01972; EC 6.5.1.2]
  K750_05565: uracil-DNA glycosylase [K21929; EC 3.2.2.27]
  K750_07840: DNA glycosylase [K03575; EC 3.2.2.31]

The pathway described above: Base excision repair - Helicobacter pylori UM037
KEGG pathway hpyi03410
Class: Genetic Information Processing > Replication and repair

Base excision repair (BER) is the predominant DNA damage repair pathway for the processing of small base lesions, derived from oxidation and alkylation damages. BER is normally defined as DNA repair initiated by lesion-specific DNA glycosylases and completed by either of the two sub-pathways: short-patch BER where only one nucleotide is replaced and long-patch BER where 2-13 nucleotides are replaced. Each sub-pathway of BER relies on the formation of protein complexes that assemble at the site of the DNA lesion and facilitate repair in a coordinated fashion. This process of complex formation appears to provide an increase in specificity and efficiency to the BER pathway, thereby facilitating the maintenance of genome integrity by preventing the accumulation of highly toxic repair intermediates.
